One subsystem of KBase model GCF_000013225.1, a genome-scale metabolic model of Synechococcus sp. JA-2-3B'a(2-13): 3 reactions and 3 genes.
The model file names no subsystems; reactions are grouped by the subsystem or pathway that their identifiers have in BiGG, VMH, KEGG or MetaCyc, so a group may be only a fragment of its pathway.

1. UDP-N-acetylmuramate:L-alanine ligase (ADP-forming), EC 6.3.2.8
   ATP + L-Alanine + UDP-MurNAc -> ADP + Phosphate + H+ + UDP-N-acetylmuramoyl-L-alanine  (cytosol)
   Genes: CYB_RS07395
   KEGG R03193

2. UDP-N-acetylmuramoyl-L-alanine:D-glutamate ligase(ADP-forming), EC 6.3.2.9
   ATP + D-Glutamate + UDP-N-acetylmuramoyl-L-alanine -> ADP + Phosphate + H+ + UDP-N-acetylmuramoyl-L-alanyl-D-glutamate  (cytosol)
   Genes: CYB_RS01370
   KEGG R02783

3. glutamate racemase, EC 5.1.1.3
   L-Glutamate <-> D-Glutamate  (cytosol)
   Genes: CYB_RS01700
   KEGG R00260

Subsystem: D-Glutamine and D-glutamate metabolism